purine nucleobases degradation I (anaerobic) in an organism or community that the file does not name
Subsystem of GCA_025147485.1 (dienerlab/2026_strain_course), a genome-scale metabolic model of an organism or community that the file does not name. It holds 5 reactions and 5 genes.

reaction | equation | compartment | EC | gene rule | PMID
rxn00225_c0: ATP:acetate phosphotransferase | ATP + Acetate <-> ADP + Acetylphosphate | cytosol | 2.7.2.1 | CP102263_1_3050 or CP102263_1_496 | -
rxn00985_c0: ATP:propanoate phosphotransferase | ATP + Propionate <-> ADP + Propionyl phosphate | cytosol | 2.7.2.15, 2.7.2.1 | CP102263_1_3050 or CP102263_1_496 | -
rxn01654_c0: 5-Formiminotetrahydrofolate ammonia-lyase (cyclizing) | 2 H+ + 5-Formiminotetrahydrofolate -> NH3 + 5-10-Methenyltetrahydrofolate | cytosol | 4.3.1.4 | CP102263_1_1302 | -
rxn01211_c0: 5,10-Methenyltetrahydrofolate 5-hydrolase(decyclizing) | H2O + 5-10-Methenyltetrahydrofolate <-> H+ + 10-Formyltetrahydrofolate | cytosol | 3.5.4.9 | CP102263_1_3412 | -
rxn00691_c0: 10-Formyltetrahydrofolate amidohydrolase | H2O + 10-Formyltetrahydrofolate -> H+ + Formate + Tetrahydrofolate | cytosol | 3.5.1.10 | CP102263_1_3351 | -

Genes: CP102263_1_3050, CP102263_1_496, CP102263_1_3351, CP102263_1_3412, CP102263_1_1302